AGORA2 Escherichia coli KTE11: Phenylalanine metabolism
Organism: Escherichia coli KTE11
19 reactions and 24 genes.

reaction | equation | compartment | EC | gene rule | PMID
3HCINNMH: 3-hydroxycinnamate hydroxylase | 3-hydroxycinnamic acid + H+ + NADH + O2 -> 2,3-dihydroxicinnamic acid + H2O + NAD+ | cytosol | 1.14.13.- | WCO_RS19825 | -
3HPPPNH: 3-(3-hydroxy-phenyl)propionate hydroxylase | 3-(3-hydroxy-phenyl)propionate + H+ + NADH + O2 -> 3-(2,3-Dihydroxyphenyl)propanoate + H2O + NAD+ | cytosol | 1.14.13.- | WCO_RS19825 | -
DDPA: 3-deoxy-D-arabino-heptulosonate 7-phosphate synthetase | D-Erythrose 4-phosphate + H2O + Phosphoenolpyruvate -> 2-Dehydro-3-deoxy-D-arabino-heptonate 7-phosphate + phosphate | cytosol | 4.1.2.15 | (WCO_RS09590 or WCO_RS18050 or WCO_RS15165) and unknown genes | -
DHQS: 3-dehydroquinate synthase | 2-Dehydro-3-deoxy-D-arabino-heptonate 7-phosphate -> 3-Dehydroquinate + phosphate | cytosol | 4.2.3.4 | WCO_RS05990 | -
DHQTi: 3-dehydroquinate dehydratase, irreversible | 3-Dehydroquinate -> 3-Dehydroshikimate + H2O | cytosol | 4.2.1.10 | WCO_RS15145 or WCO_RS22790 | -
SHK3Dr: shikimate dehydrogenase | 3-Dehydroshikimate + H+ + NADPH <-> NADP+ + Shikimate | cytosol | 1.1.1.25 | WCO_RS06435 or WCO_RS0120950 | -
SHKK: shikimate kinase | ATP + Shikimate -> ADP + H+ + Shikimate 5-phosphate | cytosol | 2.7.1.71 | 1169331.3.189_3.peg or 1169331.3.3022_1.peg | -
PSCVT: 3-phosphoshikimate 1-carboxyvinyltransferase | Phosphoenolpyruvate + Shikimate 5-phosphate <-> 5-O-(1-Carboxyvinyl)-3-phosphoshikimate + phosphate | cytosol | 2.5.1.19 | 1169331.3.694.peg | -
CHORS: chorismate synthase | 5-O-(1-Carboxyvinyl)-3-phosphoshikimate -> chorismate + phosphate | cytosol | 4.2.3.5 | 1169331.3.2071_9.peg | -
CHORM: chorismate mutase | chorismate -> Prephenate | cytosol | 5.4.99.5 | 1169331.3.2281_10_13.peg or 1169331.3.2282_10_23.peg | -
LARGNAT: L-arogenate:2-oxoglutarate aminotransferase | L-Arogenate + Oxaloacetate <-> L-aspartate + Prephenate | cytosol | 2.6.1.57 | 1169331.3.1329_21.peg or 1169331.3.1728_20.peg or 1169331.3.2317_21.peg or 1169331.3.3749_16.peg or 1169331.3.714_21.peg | -
PPNDH: prephenate dehydratase | H+ + Prephenate -> CO2 + H2O + keto-phenylpyruvate | cytosol | 4.2.1.51 | 1169331.3.2281_10_13.peg | -
PHETA1: Phenylalanine Transaminase | 2-Oxoglutarate + L-phenylalanine <-> L-glutamate + keto-phenylpyruvate | cytosol | 2.6.1.1, 2.6.1.42, 2.6.1.5, 2.6.1.57, 2.6.1.58, 2.6.1.9 | 1169331.3.1329_21.peg or 1169331.3.1728_20.peg or 1169331.3.2317_21.peg or 1169331.3.3749_16.peg or 1169331.3.714_21.peg | -
PPOR: Phenylpyruvate:Oxygen Oxidoreductase (Hydroxylating, Decarboxylating) | O2 + keto-phenylpyruvate -> 2-Hydroxyphenylacetate + CO2 | cytosol | 1.13.11.27 | WCO_RS01745 | -
HKNDDH: 2-hydroxy-6-ketonona-2,4-dienedioic acid hydrolase | H2O + 2-Hydroxy-6-oxonona-2,4-diene-1,9-dioate -> H+ + 2-Oxopent-4-enoate + Succinate | cytosol | 3.7.1.- | WCO_RS19815 | -
OP4ENH: 2-oxopent-4-enoate hydratase | H2O + 2-Oxopent-4-enoate -> 4-Hydroxy-2-oxopentanoate | cytosol | 4.2.1.80 | WCO_RS19810 | -
HOPNTAL: 4-hydroxy-2-oxopentanoate aldolase | 4-Hydroxy-2-oxopentanoate -> Acetaldehyde + Pyruvate | cytosol | 4.1.3.39 | WCO_RS19800 | -
HKNTDH: 2-hydroxy-6-ketononotrienedioate hydrolase | H2O + 2-hydroxy-6-ketononatrienedioate -> Fumarate + H+ + 2-Oxopent-4-enoate | cytosol | 3.7.1.14 | WCO_RS19815 | -
MELTOX: Melilotate 3-monooxygenase | H+ + Melilotate + NADH + O2 -> 3-(2,3-Dihydroxyphenyl)propanoate + H2O + NAD+ | cytosol | 1.14.13.4 | WCO_RS19825 | -